One subsystem of AGORA2 Lactobacillus iners LEAF 2052A d, a genome-scale metabolic model of Lactobacillus iners LEAF 2052A d, version 2.01: 21 reactions and 20 genes.
Reactions are grouped by the subsystem they have in other AGORA2 strains.

reaction | equation | compartment | EC | gene rule | PMID
5-Formyltetrahydrofolate:L-glutamate N-formiminotransferase | 5-formyltetrahydrofolate(2-) + L-glutamate <=> H+ + N-Formyl-L-glutamate + 5,6,7,8-Tetrahydrofolate | cytoplasm | - | fmt or HMPREF9217_RS00230 | -
Dihydrofolate Reductase | 7,8-Dihydrofolate + H+ + NADPH <=> NADP+ + 5,6,7,8-Tetrahydrofolate | cytoplasm | 1.5.1.3 | 879302.3.768_12.peg | -
TetrahydrofolateL-glutamate gamma-ligase (ADP-forming) | ATP + L-glutamate + 5,6,7,8-Tetrahydrofolate => ADP + H+ + phosphate + Tetrahydrofolyl-[Glu](2) | cytoplasm | 6.3.2.17 | 879302.3.1189_11_19.peg or 879302.3.57_11_19.peg | -
Formate-Tetrahydrofolate Ligase | ATP + Formate + 5,6,7,8-Tetrahydrofolate => 10-Formyltetrahydrofolate + ADP + phosphate | cytoplasm | 6.3.2.17 | WP_006732911.1 or HMPREF9217_RS04780 | -
Folylpolyglutamate Synthetase (10Fthf) | 10-Formyltetrahydrofolate + ATP + 4 L-glutamate => 10-formyltetrahydrofolate-[Glu](5) + ADP + 3 H2O + H+ + phosphate | cytoplasm | 6.3.2.17 | (HMPREF9217_RS06180 or HMPREF9217_RS00340) and (HMPREF9217_RS00340 or HMPREF9217_RS06180) | -
Methenyltetrahydrofolate Cyclohydrolase | H2O + 5,10-Methenyltetrahydrofolate <=> 10-Formyltetrahydrofolate + H+ | cytoplasm | 3.5.4.9 | WP_006732911.1 or HMPREF9217_RS04780 or (HMPREF9217_RS06105 and HMPREF9217_RS06105) | -
Glutamate formiminotransferase (EC 2.1.2.5) @ Glutamate formyltransferase | 5-Formiminotetrahydrofolate + L-glutamate <=> N-Formimidoyl-L-glutamate + H+ + 5,6,7,8-Tetrahydrofolate | cytoplasm | 2.1.2.5 | fmt or HMPREF9217_RS00230 | -
alkaline phosphatase (Dihydroneopterin) | 7,8-dihydroneopterin 3-triphosphate(4-) + 3 H2O => Dihydroneopterin + 2 H+ + 3 phosphate | cytoplasm | 3.1.3.1 | WP_006735579.1 | -
dihydroneopterin aldolase | Dihydroneopterin => 2-Amino-4-hydroxy-6-hydroxymethyl-7,8-dihydropteridine + glycolaldehyde | cytoplasm | 4.1.2.25 | 879302.3.1192_7.peg | -
dihydropteroate synthase | 2-Amino-4-hydroxy-6-hydroxymethyl-7,8-dihydropteridine + 4-Aminobenzoate => Dihydropteroate + H2O | cytoplasm | 2.5.1.15 | HMPREF9217_RS06170 or WP_006735816.1 | -
dihydrofolate synthase | ATP + Dihydropteroate + L-glutamate => ADP + 7,8-Dihydrofolate + H+ + phosphate | cytoplasm | 6.3.2.12 | 879302.3.1189_11_19.peg or 879302.3.57_11_19.peg | -
dihydrofolate reductase | 7,8-Dihydrofolate + NADP+ <=> Folate + NADPH | cytoplasm | 1.5.1.3 | HMPREF9217_RS04060 | -
2-amino-4-hydroxy-6-hydroxymethyldihydropteridine diphosphokinase | 2-Amino-4-hydroxy-6-hydroxymethyl-7,8-dihydropteridine + ATP => 2-Amino-4-hydroxy-6-hydroxymethyl-7,8-dihydropteridine diphosphate + AMP + H+ | cytoplasm | 2.7.6.3 | 879302.3.1191.peg | -
dihydropteroate synthase | 2-Amino-4-hydroxy-6-hydroxymethyl-7,8-dihydropteridine diphosphate + 4-Aminobenzoate => Dihydropteroate + Diphosphate | cytoplasm | 2.5.1.15 | 879302.3.1187.peg | -
5-Formethyltetrahydrofolate Cyclo-Ligase | 5-formyltetrahydrofolate(2-) + ATP => ADP + 5,10-Methenyltetrahydrofolate + phosphate | cytoplasm | 6.3.3.2 | WP_006735691.1 or HMPREF9217_RS05145 | -
Methylenetetrahydrofolate Dehydrogenase (NADP) | 5,10-Methylenetetrahydrofolate + NADP+ <=> 5,10-Methenyltetrahydrofolate + NADPH | cytoplasm | 1.5.1.5 | HMPREF9217_RS06105 and HMPREF9217_RS06105 | -
methylenetetrahydrofolate reductase NADPH2 | 5-Methyltetrahydrofolate + NADP+ <=> 2 H+ + 5,10-Methylenetetrahydrofolate + NADPH | cytoplasm | 1.5.1.20 | - | -
GTP 7, 8-8, 9-Dihydrolase | GTP + H2O => Formamidopyrimidine nucleoside triphosphate | cytoplasm | 3.5.4.16 | HMPREF9217_RS06185 | -
Formamidopyrimidine Nucleoside Triphosphate 7, 8-8, 9-Dihydrolase | Formamidopyrimidine nucleoside triphosphate + H2O => 2,5-Diaminopyrimidine nucleoside triphosphate + Formate + H+ | cytoplasm | 3.5.4.16 | HMPREF9217_RS06185 | -
GTP 7, 8-8, 9-Dihydrolase | 2,5-Diaminopyrimidine nucleoside triphosphate => 2,5-Diamino-6-(5-triphosphoryl-3,4-trihydroxy-2-oxopentyl)- amino-4-oxopyrimidine | cytoplasm | 3.5.4.16 | HMPREF9217_RS06185 | -
2-Amino-4-Hydroxy-6- (Erythro-1, 2, 3-Trihydroxypropyl) Dihydropteridine Triphosphate 7, 8-8, 9-Dihydrolase | 7,8-dihydroneopterin 3-triphosphate(4-) + H2O => 2,5-Diamino-6-(5-triphosphoryl-3,4-trihydroxy-2-oxopentyl)- amino-4-oxopyrimidine | cytoplasm | 3.5.4.16 | HMPREF9217_RS06185 | -

Genes: fmt, HMPREF9217_RS00230, WP_006735579.1, HMPREF9217_RS04060, 879302.3.768_12.peg, 879302.3.1189_11_19.peg, 879302.3.57_11_19.peg, 879302.3.1192_7.peg, HMPREF9217_RS06170, WP_006735816.1, 879302.3.1187.peg, HMPREF9217_RS06180, HMPREF9217_RS00340, WP_006735691.1, HMPREF9217_RS05145, WP_006732911.1, HMPREF9217_RS04780, 879302.3.1191.peg, HMPREF9217_RS06105, HMPREF9217_RS06185

Subsystem: Folate metabolism